Cardiolipin Biosynthesis CL(18:1(8Z)/16:1(8Z)/18:1(8Z)/16:1(8Z)) (SMP0213801)

Organism: Homo sapiens
Category: Metabolite Pathway / Metabolic

Summary
Cardiolipin (CL) is an important component of the inner mitochondrial membrane where it constitutes about 20% of the total lipid composition. It is essential for the optimal function of numerous enzymes that are involved in mitochondrial energy metabolism (Wikipedia). Cardiolipin biosynthesis occurs mainly in the mitochondria, but there also exists an alternative synthesis route for CDP-diacylglycerol that takes place in the endoplasmic reticulum. This second route may supplement this pathway. All membrane-localized enzymes are coloured dark green in the image. First, dihydroxyacetone phosphate (or glycerone phosphate) from glycolysis is used by the cytosolic enzyme glycerol-3-phosphate dehydrogenase [NAD(+)] to synthesize sn-glycerol 3-phosphate. Second, the mitochondrial outer membrane enzyme glycerol-3-phosphate acyltransferase esterifies an acyl-group to the sn-1 position of sn-glycerol 3-phosphate to form 1-acyl-sn-glycerol 3-phosphate (lysophosphatidic acid or LPA). Third, the enzyme 1-acyl-sn-glycerol-3-phosphate acyltransferase converts LPA into phosphatidic acid (PA or 1,2-diacyl-sn-glycerol 3-phosphate) by esterifying an acyl-group to the sn-2 position of the glycerol backbone. PA is then transferred to the inner mitochondrial membrane to continue cardiolipin synthesis. Fourth, magnesium-dependent phosphatidate cytidylyltransferase catalyzes the conversion of PA into CDP-diacylglycerol. Fifth, CDP-diacylglycerol--glycerol-3-phosphate 3-phosphatidyltransferase synthesizes phosphatidylglycerophosphate (PGP). Sixth, phosphatidylglycerophosphatase and protein-tyrosine phosphatase dephosphorylates PGP to form phosphatidylglycerol (PG). Last, cardiolipin synthase catalyzes the synthesis of cardiolipin by transferring a phosphatidyl group from a second CDP-diacylglycerol to PG. It requires a divalent metal cation cofactor.

References
PMID 16678169, PMID 21173190, PMID 22409430, PMID 16460752, PMID 24549054, PMID 7772607, PMID 14702039, PMID 17974005